One subsystem of EMBL GEMs Lactobacillus parabrevis ATCC 53295 RODS DW, a genome-scale metabolic model of Lactobacillus parabrevis ATCC 53295 RODS DW: 8 reactions and 6 genes.
The model file names no subsystems; reactions are grouped by the subsystem or pathway that their identifiers have in BiGG, VMH, KEGG or MetaCyc, so a group may be only a fragment of its pathway.

reaction | equation | compartment | EC | gene rule | PMID
Formate-tetrahydrofolate ligase | ATP + Formate + 5,6,7,8-Tetrahydrofolate -> 10-Formyltetrahydrofolate + ADP + Phosphate | cytosol | 6.3.4.3 | WP_020089017.1 or WP_020089291.1 | -
Methenyltetrahydrofolate cyclohydrolase | H2O + 5,10-Methenyltetrahydrofolate <-> 10-Formyltetrahydrofolate + H+ | cytosol | 3.5.4.9 | WP_020089017.1 or WP_020089291.1 | -
Glycolaldehyde dehydrogenase | Glycolaldehyde + H2O + NAD+ -> Glycolate + 2 H+ + NADH | cytosol | 1.2.1.21 | WP_020089902.1 | -
Glycine Cleavage System | Glycine + NAD+ + 5,6,7,8-Tetrahydrofolate -> CO2 + 5,10-Methylenetetrahydrofolate + NADH + Ammonium | cytosol | 2.1.2.10 | ACEPSU_RS08705 [WP_020088395_1] | -
Methylenetetrahydrofolate dehydrogenase (NADP) | 5,10-Methylenetetrahydrofolate + NADP+ <-> 5,10-Methenyltetrahydrofolate + NADPH | cytosol | 1.5.1.5 | WP_020089017.1 | -
Tetrahydrofolate aminomethyltransferase | H2O + 5,10-Methenyltetrahydrofolate -> 5-Formyltetrahydrofolate + H+ | cytosol | 2.1.2.10 | WP_020088411.1 | -
5 formethyltetrahydrofolate cyclo ligase | 5-Formyltetrahydrofolate + ATP -> ADP + 5,10-Methenyltetrahydrofolate + Phosphate | cytosol | 6.3.3.2 | ACEPSU_RS07665 [WP_020090037_1] | -
Methylenetetrahydrofolate dehydrogenase  NAD | 5,10-Methylenetetrahydrofolate + NAD+ -> 5,10-Methenyltetrahydrofolate + NADH | cytosol | 1.5.1.15 | WP_020089017.1 | -

Genes: ACEPSU_RS07665, WP_020089017.1, WP_020089291.1, WP_020089902.1, ACEPSU_RS08705, WP_020088411.1

Subsystem: Folate Metabolism